blankName (saracardoso/Metabolic_Models): Drug metabolism (part 1 of 4)
Organism: Homo sapiens
572 reactions and 55 genes.

1. uptake of 1-OH-midazolam-glucuronide into hepatocytes
   1'-OH-midazolam-glucuronide [extracellular] → 1'-OH-midazolam-glucuronide [cytosol]
   Evidence: PMID 17498391 Closed in the default model.

2. beta oxidation of 3-S-hydroxy-pravastatin-CoA to tatranor-CoA derivative in hepatocytes, mitochondria, EC 1.3.99.-, 4.2.1.17, 1.1.1.211, 2.3.1.16
   2 CoA + 2 FAD + 2 H2O + 2 NAD+ + 3'-S-hydroxy-pravastatin-CoA → 2 acetyl-CoA + 2 FADH2 + 2 H+ + 2 NADH + O2 + 3'-S-hydroxy-pravastatin-tetranor-CoA  (mitochondria)
   Genes: ACADVL or HADHA or HADHB
   Evidence: PMID 1680649

3. 3HPVSTETCOAitm
   3'-S-hydroxy-pravastatin-tetranor-CoA [mitochondria] ⇌ 3'-S-hydroxy-pravastatin-tetranor-CoA [cytosol]

4. 3HPVSTEThc
   H2O + 3'-S-hydroxy-pravastatin-tetranor-CoA → CoA + H+ + 3'-S-hydroxy-pravastatin-tetranor  (cytosol)

5. efflux of 3-S-hydroxy-pravastatin-tetranor into bile
   ATP [cytosol] + H2O [cytosol] + 3'-S-hydroxy-pravastatin-tetranor [cytosol] → ADP [cytosol] + H+ [cytosol] + Pi [cytosol] + 3'-S-hydroxy-pravastatin-tetranor [extracellular]
   Genes: ABCC2 or ABCB11 or ABCG2
   Evidence: PMID 16714062, 17177112 Closed in the default model.

6. exit of 3-S-hydroxy-pravastatin-tetranor into hepatic vein
   3'-S-hydroxy-pravastatin-tetranor [cytosol] ⇌ 3'-S-hydroxy-pravastatin-tetranor [extracellular]
   Evidence: PMID 1680649, 11192473, 9804052, 16714062, 18563955

7. formation of 3-methoxy-acetaminophen in hepatocytes
   SAM + 3-hydroxy-acetaminophen → H+ + SAH + 3-methoxy-acetaminophen  (cytosol)
   Evidence: PMID 6705983, 3936286, 12418493 Closed in the default model.

8. sulphation of 3-methoxy-acetaminophen in hepatocytes
   PAPS + SAH + 3-methoxy-acetaminophen → PAP + SAM + sulphate-conjugate-3-methoxy-acetaminophen  (cytosol)
   Evidence: PMID 1026559, 11215692 Closed in the default model.

9. efflux of sulphate-conjugate-3-methoxy-acetaminophen into hepatic vein
   ATP [cytosol] + H2O [cytosol] + sulphate-conjugate-3-methoxy-acetaminophen [cytosol] → ADP [cytosol] + H+ [cytosol] + Pi [cytosol] + sulphate-conjugate-3-methoxy-acetaminophen [extracellular]
   Evidence: PMID 1026559, 11215692 Closed in the default model.

10. 3MEACMPitr
   3-methoxy-acetaminophen [cytosol] → 3-methoxy-acetaminophen [endoplasmic reticulum] Closed in the default model.

11. glucuronidation of 3-methoxy-acetaminophen in hepatocytes, EC 2.4.1.17
   SAH + UDP-glucuronate + 3-methoxy-acetaminophen → SAM + UDP + glucuronide-conjugate of 3-methoxy-acetaminophen  (endoplasmic reticulum)
   Genes: UGT1A6 or UGT1A9 or UGT1A1
   Evidence: PMID 1026559, 11215692 Closed in the default model.

12. efflux of 3-OH-acetaminophen into hepatic vein
   ATP [cytosol] + H2O [cytosol] + 3-hydroxy-acetaminophen [cytosol] → ADP [cytosol] + H+ [cytosol] + Pi [cytosol] + 3-hydroxy-acetaminophen [extracellular]
   Evidence: PMID 1026559, 11215692 Closed in the default model.

13. oxidation of 3-alpha-iso-pravastatin to 5,6-epoxy-3-alpha-iso-pravastatin in hepatocytes, EC 1.14.13.-
   H+ + NADPH + O2 + 3-alpha-iso-pravastatin → H2O + NADP+ + 5,6-epoxy-3-alpha-iso-pravastatin  (endoplasmic reticulum)
   Genes: CYP3A4
   Evidence: PMID 9929499, 1680649, 9804052, 11192474 Closed in the default model.

14. 56EPPVSitr
   5,6-epoxy-3-alpha-iso-pravastatin [endoplasmic reticulum] → 5,6-epoxy-3-alpha-iso-pravastatin [cytosol] Closed in the default model.

15. efflux of 5,6-epoxy-3-alpha-iso-pravastatin into bile
   ATP [cytosol] + H2O [cytosol] + 5,6-epoxy-3-alpha-iso-pravastatin [cytosol] → ADP [cytosol] + H+ [cytosol] + Pi [cytosol] + 5,6-epoxy-3-alpha-iso-pravastatin [extracellular]
   Genes: ABCC2 or ABCB11 or ABCG2
   Evidence: PMID 16714062, 17177112 Closed in the default model.

16. exit of 5,6-epoxy-3-alpha-iso-pravastatin into hepatic vein
   5,6-epoxy-3-alpha-iso-pravastatin [cytosol] → 5,6-epoxy-3-alpha-iso-pravastatin [extracellular]
   Evidence: PMID 1680649, 11192473, 9804052, 16714062, 18563955 Closed in the default model.

17. exit of 5-hydroxy-fluvastatin-glucuronide into hepatic vein for excretion in urine
   5-hydroxy-fluvastatin-glucuronide [cytosol] → 5-hydroxy-fluvastatin-glucuronide [extracellular]
   Evidence: PMID 8104114, 11368292 Closed in the default model.

18. conversion of 6-beta-carboxy simvastatin lactone to acid form, EC 3.1.1.2
   H2O + 6'-beta-carboxy-simvastatin-lactone form → H+ + 6'-beta-carboxy-simvastatin-acid form  (cytosol)
   Genes: PON3
   Evidence: PMID 1976071, 9321523 Closed in the default model.

19. efflux of 6-beta-carboxy-simvastatin-acid form into bile
   ATP [cytosol] + H2O [cytosol] + 6'-beta-carboxy-simvastatin-acid form [cytosol] → ADP [cytosol] + H+ [cytosol] + Pi [cytosol] + 6'-beta-carboxy-simvastatin-acid form [extracellular] Closed in the default model.

20. uptake of 6-beta-hydroxy-lovastatin by hepatocytes
   6'-beta-hydroxy-lovastatin lactone form [extracellular] → 6'-beta-hydroxy-lovastatin lactone form [cytosol]
   Evidence: PMID 16714062, 19785645 Closed in the default model.

21. conversion of lactone form of 6-beta-hydroxy-lovastatin to acid form, EC 3.1.1.2
   H2O + 6'-beta-hydroxy-lovastatin lactone form → H+ + 6'-beta-hydroxy-lovastatin-acid form  (cytosol)
   Genes: PON3
   Evidence: PMID 7905377 Closed in the default model.

22. acid catalyzed rearrangement of 6-beta-hydroxy-lovastatin-acid form
   6'-beta-hydroxy-lovastatin-acid form → 3'-hydroxy-iso-delta-4',5'-hydroxy acid form of lovastatin  (cytosol)
   Evidence: PMID 7905377 Closed in the default model.

23. release of 3-hydroxy-iso-delta-4,5-hydroxy acid form of lovastatin into bile
   ATP [cytosol] + H2O [cytosol] + 3'-hydroxy-iso-delta-4',5'-hydroxy acid form of lovastatin [cytosol] → ADP [cytosol] + H+ [cytosol] + Pi [cytosol] + 3'-hydroxy-iso-delta-4',5'-hydroxy acid form of lovastatin [extracellular]
   Genes: ABCB1 Closed in the default model.

24. conversion of 6-beta-hydroxy-methyl simvastatin lactone to acid form, EC 3.1.1.2
   H2O + 6'-beta-hydroxy-methyl-simvastatin-lactone form → H+ + 6'-beta-hydroxy-methyl-simvastatin-acid form  (cytosol)
   Genes: PON3
   Evidence: PMID 1976071, 9321523 Closed in the default model.

25. efflux of 6-beta-hydroxy-methyl-simvastatin-acid into bile
   ATP [cytosol] + H2O [cytosol] + 6'-beta-hydroxy-methyl-simvastatin-acid form [cytosol] → ADP [cytosol] + H+ [cytosol] + Pi [cytosol] + 6'-beta-hydroxy-methyl-simvastatin-acid form [extracellular] Closed in the default model.

26. uptake of 6-exomethylene-lovastatin by hepatocytes
   6'-exomethylene-lovastatin lactone form [extracellular] → 6'-exomethylene-lovastatin lactone form [cytosol]
   Evidence: PMID 16714062, 19785645 Closed in the default model.

27. conversion of lactone form of 6-exomethylene-lovastatin to acid form, EC 3.1.1.2
   H2O + 6'-exomethylene-lovastatin lactone form → H+ + 6'-exomethylene-lovastatin-acid form  (cytosol)
   Genes: PON3
   Evidence: PMID 9929499, 15772423, 1929403 Closed in the default model.

28. release of 6-exomethylene-lovastatin-acid form into bile
   ATP [cytosol] + H2O [cytosol] + 6'-exomethylene-lovastatin-acid form [cytosol] → ADP [cytosol] + H+ [cytosol] + Pi [cytosol] + 6'-exomethylene-lovastatin-acid form [extracellular]
   Genes: ABCB1 Closed in the default model.

29. exit of 6-hydroxy-fluvastatin-glucuronide into hepatic vein for excretion in urine
   6-hydroxy-fluvastatin-glucuronide [cytosol] → 6-hydroxy-fluvastatin-glucuronide [extracellular]
   Evidence: PMID 8104114, 11368292 Closed in the default model.

30. efflux of 6-hydroxy-fluvastatin into bile for excretion into faeces
   ATP [cytosol] + H2O [cytosol] + 6-hydroxy-fluvastatin [cytosol] → ADP [cytosol] + H+ [cytosol] + Pi [cytosol] + 6-hydroxy-fluvastatin [extracellular] Closed in the default model.

31. oxidation of 3-alpha-iso-pravastatin to 7-hydroxy-3-alpha-iso-pravastatin in hepatocytes, EC 1.14.13.-
   H+ + NADPH + O2 + 3-alpha-iso-pravastatin → H2O + NADP+ + 7-hydroxy-3-alpha-iso-pravastatin  (endoplasmic reticulum)
   Genes: CYP3A4
   Evidence: PMID 9929499, 1680649, 9804052, 11192474 Closed in the default model.

32. 7HPVSitr
   7-hydroxy-3-alpha-iso-pravastatin [endoplasmic reticulum] → 7-hydroxy-3-alpha-iso-pravastatin [cytosol] Closed in the default model.

33. efflux of 7-hydroxy-3-alpha-iso-pravastatin into bile
   ATP [cytosol] + H2O [cytosol] + 7-hydroxy-3-alpha-iso-pravastatin [cytosol] → ADP [cytosol] + H+ [cytosol] + Pi [cytosol] + 7-hydroxy-3-alpha-iso-pravastatin [extracellular]
   Genes: ABCC2 or ABCB11 or ABCG2
   Evidence: PMID 16714062, 17177112 Closed in the default model.

34. exit of 7-hydroxy-3-alpha-iso-pravastatin into hepatic vein
   7-hydroxy-3-alpha-iso-pravastatin [cytosol] → 7-hydroxy-3-alpha-iso-pravastatin [extracellular]
   Evidence: PMID 1680649, 11192473, 9804052, 16714062, 18563955 Closed in the default model.

35. uptake of allopurinol by the enterocytes
   H+ [extracellular] + allopurinol [extracellular] → H+ [cytosol] + allopurinol [cytosol]
   Genes: SLC28A3
   Evidence: PMID 17655371 Closed in the default model.

36. oxidation of allopurinol to oxypurinol in hepatocytes, EC 1.17.3.2, 1.2.3.1
   H2O + O2 + allopurinol → H2O2 + oxypurinol  (cytosol)
   Genes: AOX1 or XDH
   Evidence: PMID 17655371

37. conjugation of oxypurinol to oxypurinol-1-riboside
   oxypurinol + udp-ribose → H+ + UDP + oxypurinol-1-riboside  (cytosol)
   Evidence: PMID 17655371 Closed in the default model.

38. release of oxypurinol-1-riboside into hepatic vein
   oxypurinol-1-riboside [cytosol] → oxypurinol-1-riboside [extracellular]
   Evidence: PMID 17655371 Closed in the default model.

39. conjugation of oxypurinol to oxypurinol-7-riboside
   oxypurinol + udp-ribose → H+ + UDP + oxypurinol-7-riboside  (cytosol)
   Evidence: PMID 17655371 Closed in the default model.

40. release of oxypurinol-7-riboside into hepatic vein
   oxypurinol-7-riboside [cytosol] → oxypurinol-7-riboside [extracellular]
   Evidence: PMID 17655371 Closed in the default model.

41. release of oxypurinol into portal blood
   H+ [cytosol] + oxypurinol [cytosol] ⇌ H+ [extracellular] + oxypurinol [extracellular]
   Evidence: PMID 17655371

42. uptake of oxypurinol by hepatocytes
   oxypurinol [extracellular] → oxypurinol [cytosol]
   Genes: SLC22A7
   Evidence: PMID 17655371 Closed in the default model.

43. uptake of allopurinol by the hepatocytes
   allopurinol [extracellular] ⇌ allopurinol [cytosol]
   Genes: SLC22A7
   Evidence: PMID 17655371

44. uptake of allopurinol by the enterocytes
   Na+ [extracellular] + allopurinol [extracellular] → Na+ [cytosol] + allopurinol [cytosol]
   Genes: SLC28A2 or SLC28A1 or SLC28A3
   Evidence: PMID 14625347, 17722647 Closed in the default model.

45. efflux of AM1Ac-cyclosporine into hepatic vein
   AM1Ac (cyclosporine) [cytosol] → AM1Ac (cyclosporine) [extracellular]
   Evidence: PMID 1788988, 8361996, 8595701, 3276417 Closed in the default model.

46. efflux of AM1c-glucuronide into bile
   ATP [cytosol] + H2O [cytosol] + AM1c-glucuronide (cyclosporine) [cytosol] → ADP [cytosol] + H+ [cytosol] + Pi [cytosol] + AM1c-glucuronide (cyclosporine) [extracellular]
   Evidence: PMID 8361996, 8595701, 3276417, 1788988 Closed in the default model.

47. release of S-carboxy ibuprofen glucuronide into hepatic vein
   S-carboxy ibuprofen glucuronide [cytosol] → S-carboxy ibuprofen glucuronide [extracellular]
   Evidence: PMID 9515184 Closed in the default model.

48. de-lactonization of cerivastatin-M31 to cerivastatin-M23 in hepatocytes
   H+ + H2O + SAH + cerivastatin-M31 → SAM + cerivastatin-M23  (cytosol)
   Evidence: PMID 9172950, 11950779, 15801541 Closed in the default model.

49. efflux of cerivastatin-M23 into bile
   ATP [cytosol] + H2O [cytosol] + cerivastatin-M23 [cytosol] → ADP [cytosol] + H+ [cytosol] + Pi [cytosol] + cerivastatin-M23 [extracellular]
   Genes: ABCG2 Closed in the default model.

50. exit of cerivastatin-M23 into hepatic vein
   cerivastatin-M23 [cytosol] → cerivastatin-M23 [extracellular]
   Evidence: PMID 10976657 Closed in the default model.

51. exit of deoxy-fluvastatin-dinor into hepatic vein for excretion in urine
   deoxy-fluvastatin-dinor [cytosol] → deoxy-fluvastatin-dinor [extracellular]
   Evidence: PMID 8104114, 11368292 Closed in the default model.

52. efflux of N-desisopropyl-fluvastatin into bile for excretion into faeces
   ATP [cytosol] + H2O [cytosol] + N-desisopropyl-fluvastatin [cytosol] → ADP [cytosol] + H+ [cytosol] + Pi [cytosol] + N-desisopropyl-fluvastatin [extracellular] Closed in the default model.

53. efflux of 31-O-Desmethyl,19-Hydroxy,37, 39-Epoxy-tacrolimus into bile
   ATP [cytosol] + H2O [cytosol] + 31-O-Desmethyl,19-Hydroxy,37, 39-Epoxy-tacrolimus [cytosol] → ADP [cytosol] + H+ [cytosol] + Pi [cytosol] + 31-O-Desmethyl,19-Hydroxy,37, 39-Epoxy-tacrolimus [extracellular]
   Evidence: PMID 10348790, 17965516, 12190331, 7534100 Closed in the default model.

54. exit of 31-O-Desmethyl,19-Hydroxy,37, 39-Epoxy-tacrolimus into hepatic vein
   31-O-Desmethyl,19-Hydroxy,37, 39-Epoxy-tacrolimus [cytosol] → 31-O-Desmethyl,19-Hydroxy,37, 39-Epoxy-tacrolimus [extracellular]
   Evidence: PMID 10348790, 17965516, 12190331, 7534100 Closed in the default model.

55. exit of des-isopropyl-dihydro-fluvastatin-tetranor-glucuronide into hepatic vein for excretion in urine
   des-isopropyl-dihydro-fluvastatin-tetranor-glucuronide [cytosol] → des-isopropyl-dihydro-fluvastatin-tetranor-glucuronide [extracellular]
   Evidence: PMID 8104114, 11368292 Closed in the default model.

56. exit of des-isopropyl-dihydro-fluvastatin-tetranor into hepatic vein for excretion in urine
   des-isopropyl-dihydro-fluvastatin-tetranor [cytosol] → des-isopropyl-dihydro-fluvastatin-tetranor [extracellular]
   Evidence: PMID 8104114, 11368292 Closed in the default model.

57. efflux of glucuronide-conjugate of 3-methoxy-acetaminophen into hepatic vein
   ATP [cytosol] + H2O [cytosol] + glucuronide-conjugate of 3-methoxy-acetaminophen [cytosol] → ADP [cytosol] + H+ [cytosol] + Pi [cytosol] + glucuronide-conjugate of 3-methoxy-acetaminophen [extracellular]
   Evidence: PMID 1026559, 11215692 Closed in the default model.

58. efflux of glucuronide-thiomethyl-acetaminophen conjugate into hepatic vein
   ATP [cytosol] + H2O [cytosol] + glucuronide-thiomethyl-acetaminophen conjugate [cytosol] → ADP [cytosol] + H+ [cytosol] + Pi [cytosol] + glucuronide-thiomethyl-acetaminophen conjugate [extracellular]
   Evidence: PMID 1026559, 11215692 Closed in the default model.

59. uptake of ibuprofen-R into hepatocytes
   urate [cytosol] + ibuprofen-R [extracellular] → urate [extracellular] + ibuprofen-R [cytosol]
   Evidence: PMID 9918568, 21389119, 10462545, 18309312, 12883891 Closed in the default model.

60. thioesterification of ibuprofen_R in hepatocytes, EC 6.2.1.3
   ATP + CoA + ibuprofen-R → AMP + PPi + ibuprofen-CoA-R form  (cytosol)
   Genes: ACSL1
   Evidence: PMID 10725307, 1859831, 8381432, 18988084 Closed in the default model.

61. chiral conversion of R to S form of iburpofen in hepatocytes, EC 5.1.99.4
   ibuprofen-CoA-R form → ibuprofen-CoA-S form  (cytosol)
   Genes: AMACR
   Evidence: PMID 8381432, 19949916 Closed in the default model.

62. hydrolysis of ibuprofen-CoA in hepatocytes, EC 3.1.2.2, 3.1.2.27, 3.1.2.-
   H2O + ibuprofen-CoA-S form → CoA + H+ + ibuprofen-S  (cytosol)
   Genes: ACOT8 or ACOT2 or ACOT11 or ACOT4
   Evidence: PMID 9299485 Closed in the default model.

63. biliary excretion of ibuprofen from hepatocytes
   ATP [cytosol] + H2O [cytosol] + ibuprofen-S [cytosol] → ADP [cytosol] + H+ [cytosol] + Pi [cytosol] + ibuprofen-S [extracellular]
   Evidence: PMID 20032540 Closed in the default model.

64. uptake of ibuprofen-S into hepatocytes
   urate [cytosol] + ibuprofen-S [extracellular] → urate [extracellular] + ibuprofen-S [cytosol]
   Evidence: PMID 9918568, 21389119, 10462545, 18309312, 12883891 Closed in the default model.

65. IBUP_Sitr
   ibuprofen-S [cytosol] → ibuprofen-S [endoplasmic reticulum] Closed in the default model.

66. glucuronidation of ibuprofen in hepatocytes, EC 2.4.1.17
   UDP-glucuronate + ibuprofen-S → UDP + ibuprofen acyl glucuronide  (endoplasmic reticulum)
   Genes: UGT2B7 or UGT1A9 or UGT1A3
   Evidence: PMID 21862693, 11154740, 10836148, 20926620 Closed in the default model.

67. IBUPGLUCitr
   ibuprofen acyl glucuronide [endoplasmic reticulum] → ibuprofen acyl glucuronide [cytosol] Closed in the default model.

68. release of iboprofen acyl glucuronides into the portal blood
   ATP [cytosol] + H2O [cytosol] + ibuprofen acyl glucuronide [cytosol] → ADP [cytosol] + H+ [cytosol] + Pi [cytosol] + ibuprofen acyl glucuronide [extracellular]
   Evidence: PMID 19889793 Closed in the default model.

69. uptake of ibuprofen acyl glucuronide into hepatocytes
   ibuprofen acyl glucuronide [extracellular] → ibuprofen acyl glucuronide [cytosol] Closed in the default model.

70. oxidation of S-ibuprofen to 1-hydroxy ibuprofen, EC 1.14.13.-
   H+ + NADPH + O2 + ibuprofen-S → H2O + NADP+ + 1-hydroxy S-ibuprofen  (endoplasmic reticulum)
   Genes: CYP2C9
   Evidence: PMID 12296989 Closed in the default model.

71. glucuronidation of 1-hydroxy ibuprofen, EC 2.4.1.17
   UDP-glucuronate + 1-hydroxy S-ibuprofen → UDP + 1-hydroxy S-ibuprofen-glucuronide  (endoplasmic reticulum)
   Genes: UGT2B7 or UGT1A9 or UGT1A3
   Evidence: PMID 9515184 Closed in the default model.

72. 1HIBUPGLUitr
   1-hydroxy S-ibuprofen-glucuronide [endoplasmic reticulum] → 1-hydroxy S-ibuprofen-glucuronide [cytosol] Closed in the default model.

73. release of 1-hydroxy S-ibuprofen-glucuronide into hepatic vein
   1-hydroxy S-ibuprofen-glucuronide [cytosol] → 1-hydroxy S-ibuprofen-glucuronide [extracellular]
   Evidence: PMID 9515184 Closed in the default model.

74. 1HIBUP_Sitr
   1-hydroxy S-ibuprofen [endoplasmic reticulum] → 1-hydroxy S-ibuprofen [cytosol] Closed in the default model.

75. release of 1-hydroxy-ibuprofen into hepatic vein
   1-hydroxy S-ibuprofen [cytosol] → 1-hydroxy S-ibuprofen [extracellular]
   Evidence: PMID 9515184 Closed in the default model.

76. oxidation of S-ibuprofen to 2-hydroxy-ibuprofen in heaptocytes, EC 1.14.13.-, 1.14.14.1
   H+ + NADPH + O2 + ibuprofen-S → H2O + NADP+ + 2-hydroxy-S-ibuprofen  (endoplasmic reticulum)
   Genes: CYP2C9 or CYP2C8 or CYP3A4 or CYP2C19
   Evidence: PMID 9296349, 12296989, 18787056 Closed in the default model.

77. glucuronidation of S-2-hydroxy ibuprofen, EC 2.4.1.17
   UDP-glucuronate + 2-hydroxy-S-ibuprofen → UDP + 2-hydroxy S-ibuprofen-glucuronide  (endoplasmic reticulum)
   Genes: UGT2B7 or UGT1A9 or UGT1A3
   Evidence: PMID 9515184 Closed in the default model.

78. 2HIBUPGLUC_Sitr
   2-hydroxy S-ibuprofen-glucuronide [endoplasmic reticulum] → 2-hydroxy S-ibuprofen-glucuronide [cytosol] Closed in the default model.

79. release of 2-hydroxy S-ibuprofen-glucuronide into hepatic vein
   2-hydroxy S-ibuprofen-glucuronide [cytosol] → 2-hydroxy S-ibuprofen-glucuronide [extracellular]
   Evidence: PMID 9515184 Closed in the default model.

80. 2HIBUP_Sitr
   2-hydroxy-S-ibuprofen [endoplasmic reticulum] → 2-hydroxy-S-ibuprofen [cytosol] Closed in the default model.

81. release of S-2-hydroxy-ibuprofen into hepatic vein
   2-hydroxy-S-ibuprofen [cytosol] → 2-hydroxy-S-ibuprofen [extracellular]
   Evidence: PMID 9515184 Closed in the default model.

82. oxidation of S-ibuprofen to 3-hydroxy-ibuprofen in heaptocytes, EC 1.14.13.-, 1.14.14.1
   H+ + NADPH + O2 + ibuprofen-S → H2O + NADP+ + 3-hydroxy S-ibuprofen  (endoplasmic reticulum)
   Genes: CYP2C9 or CYP2C8 or CYP3A4 or CYP2C19
   Evidence: PMID 9296349, 18787056 Closed in the default model.

83. glucuronidation of S-3-hydroxy ibuprofen, EC 2.4.1.17
   UDP-glucuronate + 3-hydroxy S-ibuprofen → UDP + 3-hydroxy S-ibuprofen-glucuronide  (endoplasmic reticulum)
   Genes: UGT2B7 or UGT1A9 or UGT1A3
   Evidence: PMID 9515184 Closed in the default model.

84. 3HIBUPGLUC_Sitr
   3-hydroxy S-ibuprofen-glucuronide [endoplasmic reticulum] → 3-hydroxy S-ibuprofen-glucuronide [cytosol] Closed in the default model.

85. release of 3-hydroxy S-ibuprofen-glucuronide into hepatic vein
   3-hydroxy S-ibuprofen-glucuronide [cytosol] → 3-hydroxy S-ibuprofen-glucuronide [extracellular]
   Evidence: PMID 9515184 Closed in the default model.

86. 3HIBUP_Sitr
   3-hydroxy S-ibuprofen [endoplasmic reticulum] → 3-hydroxy S-ibuprofen [cytosol] Closed in the default model.

87. release of S-3-hydroxy-ibuprofen into hepatic vein
   3-hydroxy S-ibuprofen [cytosol] → 3-hydroxy S-ibuprofen [extracellular]
   Evidence: PMID 9515184 Closed in the default model.

88. oxidation of S-3-hydroxy ibuprofen to S-carboxy ibuprofen, EC 1.14.13.-
   O2 + 3-hydroxy S-ibuprofen → H+ + H2O + S-carboxy ibuprofen  (cytosol)
   Genes: CYP2C9
   Evidence: PMID 9515184, 12296989, 9296349 Closed in the default model.

89. release of S-carboxy ibuprofen into hepatic vein
   S-carboxy ibuprofen [cytosol] → S-carboxy ibuprofen [extracellular]
   Evidence: PMID 9515184 Closed in the default model.

90. CARIBUP_Sitr
   S-carboxy ibuprofen [cytosol] → S-carboxy ibuprofen [endoplasmic reticulum] Closed in the default model.

91. glucuronidation of S-carboxy ibuprofen, EC 2.4.1.17
   UDP-glucuronate + S-carboxy ibuprofen → UDP + S-carboxy ibuprofen glucuronide  (endoplasmic reticulum)
   Genes: UGT2B7 or UGT1A9 or UGT1A3
   Evidence: PMID 9515184 Closed in the default model.

92. passive diffusion of ibuprofen_S
   ibuprofen-S [extracellular] → ibuprofen-S [cytosol]
   Evidence: PMID 20726987 Closed in the default model.

93. taurine conjugation of S-ibuprofen
   taurine + ibuprofen-CoA-S form → CoA + H+ + taurine conjugate of S-ibuprofen  (cytosol) Closed in the default model.

94. release of taurine conjugate of S-ibuprofen into hepatic vein
   taurine conjugate of S-ibuprofen [cytosol] → taurine conjugate of S-ibuprofen [extracellular]
   Evidence: PMID 9515184 Closed in the default model.

95. IBUP_Ritr
   ibuprofen-R [cytosol] → ibuprofen-R [endoplasmic reticulum] Closed in the default model.

96. oxidation of R-ibuprofen to 2-hydroxy-ibuprofen in heaptocytes, EC 1.14.13.-, 1.14.14.1
   H+ + NADPH + O2 + ibuprofen-R → H2O + NADP+ + 2-hydroxy-R-ibuprofen  (endoplasmic reticulum)
   Genes: CYP2C9 or CYP2C8 or CYP3A4 or CYP2C19
   Evidence: PMID 9296349, 18787056 Closed in the default model.

97. 2HIBUP_Ritr
   2-hydroxy-R-ibuprofen [endoplasmic reticulum] → 2-hydroxy-R-ibuprofen [cytosol] Closed in the default model.

98. release of R-2-hydroxy-ibuprofen into hepatic vein
   2-hydroxy-R-ibuprofen [cytosol] → 2-hydroxy-R-ibuprofen [extracellular]
   Evidence: PMID 9515184 Closed in the default model.

99. oxidation of R-ibuprofen to 3-hydroxy-ibuprofen in heaptocytes, EC 1.14.13.-, 1.14.14.1
   H+ + NADPH + O2 + ibuprofen-R → H2O + NADP+ + 3-hydroxy R-ibuprofen  (endoplasmic reticulum)
   Genes: CYP2C9 or CYP2C8 or CYP3A4 or CYP2C19
   Evidence: PMID 9296349, 18787056 Closed in the default model.

100. 3HIBUP_Ritr
   3-hydroxy R-ibuprofen [endoplasmic reticulum] → 3-hydroxy R-ibuprofen [cytosol] Closed in the default model.

101. release of R-3-hydroxy-ibuprofen into hepatic vein
   3-hydroxy R-ibuprofen [cytosol] → 3-hydroxy R-ibuprofen [extracellular]
   Evidence: PMID 9515184 Closed in the default model.

102. oxidation of R-3-hydroxy ibuprofen to R-carboxy ibuprofen, EC 1.14.13.-
   O2 + 3-hydroxy R-ibuprofen → H+ + H2O + R-carboxy ibuprofen  (cytosol)
   Genes: CYP2C9
   Evidence: PMID 9515184, 12296989, 9296349 Closed in the default model.

103. release of R-carboxy ibuprofen into hepatic vein
   R-carboxy ibuprofen [cytosol] → R-carboxy ibuprofen [extracellular]
   Evidence: PMID 9515184 Closed in the default model.

104. passive diffusion of ibuprofen_R
   ibuprofen-R [extracellular] → ibuprofen-R [cytosol]
   Evidence: PMID 20726987 Closed in the default model.

105. uptake of Losartan-E3174 into hepatocytes via diffusion
   Losartan-E3174/ losartan-M6 [extracellular] → Losartan-E3174/ losartan-M6 [cytosol]
   Evidence: PMID 16029066 Closed in the default model.

106. efflux of Losartan-N1-glucuronide into hepatic vein
   Losartan-N1-glucuronide [cytosol] → Losartan-N1-glucuronide [extracellular]
   Evidence: PMID 9918907, 16029066, 9518174, 1352222 Closed in the default model.

107. efflux of Losartan-M1 into hepatic vein
   Losartan-M1 [cytosol] → Losartan-M1 [extracellular]
   Evidence: PMID 9918907, 16029066, 9518174, 1352222 Closed in the default model.

108. efflux of Losartan-M2 into hepatic vein
   Losartan-M2 [cytosol] → Losartan-M2 [extracellular]
   Evidence: PMID 9918907, 16029066, 9518174, 1352222 Closed in the default model.

109. efflux of Losartan-M4 (glucuronide derivative) into hepatic vein
   Losartan-M4 (glucuronide derivative) [cytosol] → Losartan-M4 (glucuronide derivative) [extracellular]
   Evidence: PMID 9918907, 16029066, 9518174, 1352222 Closed in the default model.

110. efflux of Losartan-M5 into hepatic vein
   Losartan-M5 [cytosol] → Losartan-M5 [extracellular]
   Evidence: PMID 9918907, 16029066, 9518174, 1352222 Closed in the default model.

111. uptake of Losartan-N2-glucuronide / Losartan-M7 into hepatocytes via diffusion
   Losartan-N2-glucuronide / Losartan-M7 [extracellular] → Losartan-N2-glucuronide / Losartan-M7 [cytosol]
   Evidence: PMID 16029066 Closed in the default model.

112. efflux of N-desmethyl-rosuvastatin into bile
   ATP [cytosol] + H2O [cytosol] + N-desmethyl-rosuvastatin [cytosol] → ADP [cytosol] + H+ [cytosol] + Pi [cytosol] + N-desmethyl-rosuvastatin [extracellular]
   Genes: ABCG2 Closed in the default model.

113. oxidation of nifepine to nitropyridine metabolite in hepatocytes
   NADP+ + nifedipine → H+ + NADPH + Nitropyridine metabolite of nifedipine  (cytosol)
   Evidence: PMID 3203042, 12814972, 3609112
   MetaNetX MNXR159779 Closed in the default model.

114. exit of nitropyridine metabolite of nifedipine into portal vein
   Nitropyridine metabolite of nifedipine [cytosol] → Nitropyridine metabolite of nifedipine [extracellular]
   Evidence: PMID 3203042 Closed in the default model.

115. NFDNPYitr
   Nitropyridine metabolite of nifedipine [cytosol] → Nitropyridine metabolite of nifedipine [endoplasmic reticulum] Closed in the default model.

116. demethylation of nitropyridine metabolite of nifedipine in hepatocytes
   SAH + Nitropyridine metabolite of nifedipine → SAM + acid metabolite of nifedipine  (endoplasmic reticulum)
   Evidence: PMID 3203042, 12814972, 3609112 Closed in the default model.

117. oxidation of acid metabolite of nifedipine in hepatocytes, EC 1.14.13.-, 1.14.14.1
   H+ + NADPH + O2 + acid metabolite of nifedipine → H2O + NADP+ + hydroxy metabolite of nifedipine  (endoplasmic reticulum)
   Genes: CYP3A5 or CYP3A4
   Evidence: PMID 3203042, 12814972, 3609112 Closed in the default model.

118. NFDOHitr
   hydroxy metabolite of nifedipine [endoplasmic reticulum] → hydroxy metabolite of nifedipine [cytosol] Closed in the default model.

119. lactonization of hydroxy metabolite of nifedipine in hepatocytes
   H+ + hydroxy metabolite of nifedipine → H2O + lactone form of nifedipine  (cytosol)
   Evidence: PMID 3203042, 12814972, 3609112 Closed in the default model.

120. exit of lactone form of nifedipine into portal vein
   lactone form of nifedipine [cytosol] → lactone form of nifedipine [extracellular]
   Evidence: PMID 3203042 Closed in the default model.

121. exit of hydroxy metabolite of nifedipine into portal vein
   hydroxy metabolite of nifedipine [cytosol] → hydroxy metabolite of nifedipine [extracellular]
   Evidence: PMID 3203042 Closed in the default model.

122. NFDACitr
   acid metabolite of nifedipine [endoplasmic reticulum] → acid metabolite of nifedipine [cytosol] Closed in the default model.

123. exit of acid metabolite of nifedipine into portal vein
   acid metabolite of nifedipine [cytosol] → acid metabolite of nifedipine [extracellular]
   Evidence: PMID 3203042 Closed in the default model.

124. efflux of pitavastatin-M3 into bile
   ATP [cytosol] + H2O [cytosol] + pitavastatin-M3 [cytosol] → ADP [cytosol] + H+ [cytosol] + Pi [cytosol] + pitavastatin-M3 [extracellular]
   Genes: ABCG2 Closed in the default model.

125. efflux of rosuvastatin-5S-lactone into bile
   ATP [cytosol] + H2O [cytosol] + rosuvastatin-5S-lactone [cytosol] → ADP [cytosol] + H+ [cytosol] + Pi [cytosol] + rosuvastatin-5S-lactone [extracellular]
   Genes: ABCG2 Closed in the default model.

126. conversion of lactone to open acid form of rosuvastatin, EC 3.1.1.81
   2 H2O + rosuvastatin-5S-lactone → 2 H+ + rosuvastatin  (cytosol)
   Genes: PON3
   Evidence: PMID 14693307, 11256847, 22108655, 11950779, 15801541 Closed in the default model.

127. efflux of rosuvastatin by BCRP from the enterocytes into lumen
   ATP [cytosol] + H2O [cytosol] + rosuvastatin [cytosol] → ADP [cytosol] + H+ [cytosol] + Pi [cytosol] + rosuvastatin [extracellular]
   Genes: ABCG2 Closed in the default model.

128. uptake of rosuvastatin by enterocytes
   HCO3- [cytosol] + rosuvastatin [extracellular] → HCO3- [extracellular] + rosuvastatin [cytosol]
   Genes: SLCO1A2 or SLCO2B1 Closed in the default model.

129. exit of rosuvastatin into hepatic vein
   rosuvastatin [cytosol] → rosuvastatin [extracellular]
   Evidence: PMID 11256847, 14693307 Closed in the default model.

130. RSVitr
   rosuvastatin [cytosol] → rosuvastatin [endoplasmic reticulum] Closed in the default model.

131. demethylation of rosuvastatin in hepatocytes, EC 1.14.13.-
   H+ + NADPH + O2 + 2 SAH + rosuvastatin → H2O2 + NADP+ + 2 SAM + N-desmethyl-rosuvastatin  (endoplasmic reticulum)
   Genes: CYP2C9 or CYP2C19
   Evidence: PMID 14693307, 11256847, 22108655 Closed in the default model.

132. glucuronidation of rosuvastatin in hepatocytes
   2 UDP-glucuronate + rosuvastatin → 2 UDP + rosuvastatin-glucuronide  (endoplasmic reticulum)
   Evidence: PMID 14693307, 11256847, 22108655 Closed in the default model.

133. spontaneous conversion to rosuvastatin-5S-lactone in hepatocytes
   rosuvastatin-glucuronide → 2 glucuronate + rosuvastatin-5S-lactone  (endoplasmic reticulum)
   Evidence: PMID 14693307, 11256847, 22108655, 11950779, 15801541 Closed in the default model.

134. beta-glucuronidase of rosuvastatin-glucuronide in hepatocytes
   2 H2O + rosuvastatin-glucuronide → 2 glucuronate + 2 H+ + rosuvastatin  (endoplasmic reticulum)
   Evidence: PMID 14693307, 11256847, 22108655, 11950779, 15801541 Closed in the default model.

135. efflux of thiomethyl-sulphoxide-acetaminophen-glucuronide into hepatic vein
   ATP [cytosol] + H2O [cytosol] + thiomethyl-sulphoxide-acetaminophen-glucuronide [cytosol] → ADP [cytosol] + H+ [cytosol] + Pi [cytosol] + thiomethyl-sulphoxide-acetaminophen-glucuronide [extracellular]
   Evidence: PMID 1026559, 11215692 Closed in the default model.

136. 3HPVSCOAitm
   3'-S-hydroxy-pravastatin-CoA [mitochondria] ⇌ 3'-S-hydroxy-pravastatin-CoA [cytosol]

137. 3HPVSCOAitx
   3'-S-hydroxy-pravastatin-CoA [cytosol] → 3'-S-hydroxy-pravastatin-CoA [peroxisome] Closed in the default model.

138. beta oxidation of 3-S-hydroxy-pravastatin-CoA to tetranor-CoA in hepatocytes, peroxisomes, EC 1.3.3.6, 4.2.1.17, 1.1.1.35, 2.3.1.16
   2 CoA + 2 H2O + 2 NAD+ + O2 + 3'-S-hydroxy-pravastatin-CoA → 2 acetyl-CoA + 2 H+ + 2 H2O2 + 2 NADH + 3'-S-hydroxy-pravastatin-tetranor-CoA  (peroxisome)
   Genes: ACAA1 or EHHADH or HSD17B4 or ACOX1
   Evidence: PMID 1680649 Closed in the default model.

139. 3HPVSTETCOAitx
   3'-S-hydroxy-pravastatin-tetranor-CoA [peroxisome] → 3'-S-hydroxy-pravastatin-tetranor-CoA [cytosol] Closed in the default model.

140. 3ISPVSitr
   3-alpha-iso-pravastatin [endoplasmic reticulum] → 3-alpha-iso-pravastatin [cytosol] Closed in the default model.

141. efflux of 3-alpha-iso-pravastatin into bile
   ATP [cytosol] + H2O [cytosol] + 3-alpha-iso-pravastatin [cytosol] → ADP [cytosol] + H+ [cytosol] + Pi [cytosol] + 3-alpha-iso-pravastatin [extracellular]
   Genes: ABCC2 or ABCB11 or ABCG2
   Evidence: PMID 16714062, 17177112 Closed in the default model.

142. uptake of 3-alpha-iso-pravastatin by hepatocytes
   HCO3- [cytosol] + 3-alpha-iso-pravastatin [extracellular] → HCO3- [extracellular] + 3-alpha-iso-pravastatin [cytosol]
   Genes: SLCO1B1 or SLCO2B1
   Evidence: PMID 17177112 Closed in the default model.

143. 3-alpha-iso-pravastatin exit into portal blood
   3-alpha-iso-pravastatin [cytosol] → 3-alpha-iso-pravastatin [extracellular]
   Evidence: PMID 11192473 Closed in the default model.

144. 3OHACMPitr
   3-hydroxy-acetaminophen [cytosol] → 3-hydroxy-acetaminophen [endoplasmic reticulum] Closed in the default model.